SRR9274634.asm1 (Gibbons-Lab/2021_microbiome_course_data): Fructose and mannose metabolism
Organism: an organism or community that the file does not name
8 reactions and 11 genes.
The model file names no subsystems; reactions are grouped by the subsystem or pathway that their identifiers have in BiGG, VMH, KEGG or MetaCyc, so a group may be only a fragment of its pathway.

1. A6PAG
   ATP + D-Galactose → ADP + D-Galactose 6-phosphate + H+  (cytosol)
   Genes: k141_165_2

2. A6PAG2
   ATP + Beta D-Galactose → ADP + D-Galactose 6-phosphate + H+  (cytosol)
   Genes: k141_165_2

3. CD6P
   CTP + D-Fructose 6-phosphate → CDP + D-Fructose 1,6-bisphosphate + H+  (cytosol)
   Genes: k141_58_1

4. D Fructose 1 phosphate D glyceraldehyde 3 phosphate lyase, EC 4.1.2.13
   D-Fructose 1-phosphate ⇌ Dihydroxyacetone phosphate + D-Glyceraldehyde  (cytosol)
   Genes: k141_302_14

5. ID6P
   D-Fructose 6-phosphate + ITP → D-Fructose 1,6-bisphosphate + H+ + IDP  (cytosol)
   Genes: k141_58_1

6. Mannose 1 phosphate guanylyltransferase, EC 2.7.7.13
   GTP + H+ + D-Mannose 1-phosphate → GDP-D-mannose + Diphosphate  (cytosol)
   Genes: k141_101_11 or k141_122_37 or k141_168_2 or k141_179_34 or k141_301_67

7. D sorbitol dehydrogenase  D fructose producing, EC 1.1.1.14, 1.1.1.15
   NAD+ + D-Sorbitol → D-Fructose + H+ + NADH  (cytosol)
   Genes: k141_192_17 or k141_207_1 or k141_29_15

8. UTP:D-fructose-6-phosphate 1-phosphotransferase EC:2.7.1.11
   D-Fructose 6-phosphate + UTP → D-Fructose 1,6-bisphosphate + H+ + UDP  (cytosol)
   Genes: k141_58_1